Flagellar assembly - Paenibacillus sp. M2
KEGG pathway pamz02040
Organism: Paenibacillus sp. M2 (Prokaryotes > Bacteria > Bacilli > Paenibacillus)
The steps and any description are KEGG's general ones. This genome's genes are matched to them by orthology.
Only part of this genome's gene assignments is listed here.
Class: Cellular Processes > Cell motility

Genes
- flhA (ACETMN_11775): flagellar biosynthesis protein FlhA [K02400]
- fliM (ACETMN_11735): flagellar motor switch protein FliM [K02416]
- rpoD (ACETMN_23925): RNA polymerase primary sigma factor [K03086]
